Cardiolipin Biosynthesis CL(i-12:0/a-13:0/i-12:0/a-25:0)[rac] (SMP0356963)

Organism: Homo sapiens
Category: Metabolite Pathway / Metabolic

Description
Cardiolipin (CL) is an important component of the inner mitochondrial membrane where it constitutes about 20% of the total lipid composition. It is essential for the optimal function of numerous enzymes that are involved in mitochondrial energy metabolism (Wikipedia). Cardiolipin biosynthesis occurs mainly in the mitochondria, but there also exists an alternative synthesis route for CDP-diacylglycerol that takes place in the endoplasmic reticulum. This second route may supplement this pathway. All membrane-localized enzymes are coloured dark green in the image. First, dihydroxyacetone phosphate (or glycerone phosphate) from glycolysis is used by the cytosolic enzyme glycerol-3-phosphate dehydrogenase [NAD(+)] to synthesize sn-glycerol 3-phosphate. Second, the mitochondrial outer membrane enzyme glycerol-3-phosphate acyltransferase esterifies an acyl-group to the sn-1 position of sn-glycerol 3-phosphate to form 1-acyl-sn-glycerol 3-phosphate (lysophosphatidic acid or LPA). Third, the enzyme 1-acyl-sn-glycerol-3-phosphate acyltransferase converts LPA into phosphatidic acid (PA or 1,2-diacyl-sn-glycerol 3-phosphate) by esterifying an acyl-group to the sn-2 position of the glycerol backbone. PA is then transferred to the inner mitochondrial membrane to continue cardiolipin synthesis. Fourth, magnesium-dependent phosphatidate cytidylyltransferase catalyzes the conversion of PA into CDP-diacylglycerol. Fifth, CDP-diacylglycerol--glycerol-3-phosphate 3-phosphatidyltransferase synthesizes phosphatidylglycerophosphate (PGP). Sixth, phosphatidylglycerophosphatase and protein-tyrosine phosphatase dephosphorylates PGP to form phosphatidylglycerol (PG). Last, cardiolipin synthase catalyzes the synthesis of cardiolipin by transferring a phosphatidyl group from a second CDP-diacylglycerol to PG. It requires a divalent metal cation cofactor.

Reactions among these elements
1. Dihydroxyacetone phosphate + NADH => Glycerol 3-phosphate + NAD; catalyst: Glycerol-3-phosphate dehydrogenase [NAD(+)], cytoplasmic (GPD1)
2. Isododecanoyl-CoA + Glycerol 3-phosphate => Coenzyme A + LysoPA(i-12:0/0:0); catalyst: Glycerol-3-phosphate acyltransferase (GPAM)
3. LysoPA(i-12:0/0:0) + Anteisotridecanoyl-CoA => PA(i-12:0/a-13:0) + Coenzyme A; catalyst: 1-Acyl-sn-glycerol-3-phosphate acyltransferase epsilon (AGPAT5)
4. Cytidine triphosphate + PA(i-12:0/a-13:0) => Pyrophosphate + CDP-DG(i-12:0/a-13:0); catalyst: Phosphatidate cytidylyltransferase 2 (CDS2)
5. CDP-DG(i-12:0/a-13:0) + Glycerol 3-phosphate => PGP(i-12:0/a-13:0) + Cytidine monophosphate; catalyst: CDP-diacylglycerol--glycerol-3-phosphate 3-phosphatidyltransferase, mitochondrial (PGS1)

Proteins
Glycerol-3-phosphate dehydrogenase [NAD(+)], cytoplasmic (GPD1, P21695); 1-Acyl-sn-glycerol-3-phosphate acyltransferase epsilon (AGPAT5, Q9NUQ2); Phosphatidate cytidylyltransferase 2 (CDS2, O95674); CDP-diacylglycerol--glycerol-3-phosphate 3-phosphatidyltransferase, mitochondrial (PGS1, Q32NB8); Phosphatidylglycerophosphatase and protein-tyrosine phosphatase 1 (PTPMT1, Q8WUK0); Cardiolipin synthase (CRLS1, Q9UJA2); Glycerol-3-phosphate acyltransferase

Genes in the diagram
GPAM

Metabolites
Anteisotridecanoyl-CoA; CDP-DG(i-12:0/a-13:0); CDP-DG(i-12:0/a-25:0); Coenzyme A; Cytidine monophosphate; Cytidine triphosphate; Dihydroxyacetone phosphate; Glycerol 3-phosphate; Hydrogen Ion; Isododecanoyl-CoA; LysoPA(i-12:0/0:0); NAD; NADH; PA(i-12:0/a-13:0); PG(16:0/16:0); PGP(i-12:0/a-13:0); Phosphate; Pyrophosphate; Water

References
PMID 16678169, PMID 21173190, PMID 22409430, PMID 16460752, PMID 24549054, PMID 7772607, PMID 14702039, PMID 17974005